Path2Models BMID000000141361: Biosynthesis of unsaturated fatty acids
Organism: Escherichia fergusonii (strain ATCC 35469 / DSM 13698 / CDC 0568-73)
12 reactions and 19 genes.
The model assigns no subsystems; reactions are grouped by the KEGG pathway of their KEGG reaction, so a group may be only a fragment of its pathway. Arrows are two-way because the pipeline did not curate directions.

- H(+) + NADH(2-) + (2E)-Octadecenoyl-[acp] ⇌ Octadecanoyl-[acyl-carrier protein] + NAD(+) in the intracellular. R07765 (EC 1.3.1.93), encoded by EFER_1665.
- H2O + (2E)-Octadecenoyl-[acp] ⇌ 3-Hydroxyoctadecanoyl-[acp] in the intracellular. R07764 (EC 4.2.1.134), encoded by EFER_0203.
- H(+) + 3-Oxostearoyl-[acp] + NADPH ⇌ 3-Hydroxyoctadecanoyl-[acp] + NADP(+) in the intracellular. R07763 (EC 1.1.1.100), encoded by EFER_0800 or EFER_1834 or EFER_3465.
- H(+) + 3-oxooctadecanoyl-CoA(4-) + NADPH ⇌ 3-hydroxyoctadecanoyl-CoA(4-) + NADP(+) in the intracellular. R07759 (EC 1.1.1.-, 1.1.1.211, 1.1.1.330), encoded by EFER_0800 or EFER_1834 or EFER_3465.
- H2O + trans-2-octadecenoyl-CoA(4-) ⇌ 3-hydroxyoctadecanoyl-CoA(4-) in the intracellular. R07760 (EC 4.2.1.-, 4.2.1.134, 4.2.1.17, 4.2.1.74), no gene assigned.
- CO(2) + 3-Oxostearoyl-[acp] + holo-[acyl-carrier protein] ⇌ carboxyacetyl-[acyl-carrier protein] + palmitoyl-[acyl-carrier protein] in the intracellular. R07762 (EC 2.3.1.179, 2.3.1.199, 2.3.1.41), encoded by EFER_1832 or EFER_3466 or EFER_0840 or EFER_3463.
- H2O + (2E,6Z,9Z,12Z,15Z,18Z)-Tetracosahexa-2,6,9,12,15,18-enoyl-CoA ⇌ (6Z,9Z,12Z,15Z,18Z)-3-Hydroxytetracosapenta-6,9,12,15,18-enoyl-CoA in the intracellular. R07951 (EC 4.2.1.-), encoded by EFER_0823 or EFER_3635.
- H2O + palmitoyl-CoA ⇌ H(+) + palmitate + CoA in the intracellular. Palmitoyl-CoA hydrolase (EC 3.1.2.2, 3.1.2.22), encoded by EFER_1701 or EFER_2565 or EFER_0552 or EFER_1275 or MetaCyc_GJJM_899_MONOMER or MetaCyc_GJJM_1694_MONOMER or MetaCyc_GJJM_2366_MONOMER.
- H2O + stearoyl-CoA(4-) ⇌ H(+) + CoA + stearate in the intracellular. Stearoyl-CoA hydrolase (EC 3.1.2.2, 3.1.2.20), encoded by EFER_2565 or EFER_0552.
- H2O + oleoyl-CoA(4-) ⇌ H(+) + CoA + oleate in the intracellular. Oleoyl-CoA hydrolase (EC 3.1.2.-, 3.1.2.2, 3.1.2.20), encoded by EFER_2565 or EFER_0552.
- H2O + (2E,6Z,9Z,12Z,15Z,18Z,21Z)-Tetracosahepta-2,6,9,12,15,18,21-enoyl- CoA ⇌ (6Z,9Z,12Z,15Z,18Z,21Z)-3-Hydroxytetracosahexa-6,9,12,15,18,21- enoyl-CoA in the intracellular. R07935 (EC 4.2.1.-, 4.2.1.74), encoded by EFER_0823 or EFER_3635.
- 2 H2O + gamma-linolenoyl-CoA(4-) + an oxidized electron acceptor ⇌ AH2 + dioxygen + linoleoyl-CoA(4-) in the intracellular. Linoleoyl-CoA, hydrogen-donor:oxygen oxidoreductase (EC 1.14.19.3), encoded by MetaCyc_GJJM_1720_MONOMER.